One subsystem of 2676754.3 (emmamglass/Gardnerella_Pangenome), a genome-scale metabolic model of Bifidobacteriaceae bacterium NR002: 19 reactions and 23 genes.
The model file names no subsystems; reactions are grouped by the subsystem or pathway that their identifiers have in BiGG, VMH, KEGG or MetaCyc, so a group may be only a fragment of its pathway.
Gene identifiers with a prefix, such as gva:HMPREF0424_1079, appear to be sequence matches in KEGG and can belong to other species.

- tRNA(Pro) + L-Proline + ATP <=> L-Prolyl-tRNA(Pro) + PPi + AMP + 2 H+ in the cytosol. L-Proline:tRNA(Pro) ligase (AMP-forming) (EC 6.1.1.15), encoded by gva:HMPREF0424_1079.
- L-Phenylalanine + tRNA(Phe) + ATP <=> L-Phenylalanyl-tRNA(Phe) + PPi + AMP + H+ in the cytosol. L-Phenylalanine:tRNA(Ala) ligase (AMP-forming) (EC 6.1.1.20), encoded by gva:HMPREF0424_0672 or gva:HMPREF0424_0671.
- tRNA(Gly) + ATP + Glycine <=> Glycyl-tRNA(Gly) + PPi + AMP + H+ in the cytosol. Glycine:tRNA(Gly) ligase (AMP-forming) (EC 6.1.1.14), encoded by gva:HMPREF0424_0454.
- L-Tyrosine + tRNA(Tyr) + ATP <=> L-Tyrosyl-tRNA(Tyr) + PPi + AMP + H+ in the cytosol. L-Tyrosine:tRNA(Tyr) ligase (AMP-forming) (EC 6.1.1.1), encoded by gva:HMPREF0424_0676.
- tRNA(Asp) + ATP + L-Aspartate <=> L-Aspartyl-tRNA(Asp) + PPi + AMP + H+ in the cytosol. Aspartyl-tRNA synthetase (EC 6.1.1.12, 6.1.1.23), encoded by gva:HMPREF0424_0785.
- tRNA(Ser) + ATP + L-Serine <=> L-Seryl-tRNA(Ser) + PPi + AMP + 2 H+ in the cytosol. L-Serine:tRNA(Ser) ligase (AMP-forming) (EC 6.1.1.11), encoded by gva:HMPREF0424_0357.
- L-Histidine + tRNA(His) + ATP <=> L-Histidyl-tRNA(His) + PPi + AMP + H+ in the cytosol. Histidyl-tRNA synthetase (EC 6.1.1.21), encoded by gva:HMPREF0424_0784.
- tRNA(Cys) + ATP + L-Cysteine <=> L-Cysteinyl-tRNA(Cys) + PPi + AMP + H+ in the cytosol. L-Cysteine:tRNA(Cys) ligase (AMP-forming) (EC 6.1.1.16), encoded by gva:HMPREF0424_0329.
- tRNA(Ile) + ATP + L-Isoleucine <=> L-Isoleucyl-tRNA(Ile) + PPi + AMP + H+ in the cytosol. Isoleucyl-tRNA synthetase (EC 6.1.1.5), encoded by gva:HMPREF0424_0433.
- tRNA(Leu) + ATP + L-Leucine <=> L-Leucyl-tRNA + PPi + AMP + H+ in the cytosol. L-Leucine:tRNA(Leu) ligase (AMP-forming) (EC 6.1.1.4), encoded by gva:HMPREF0424_0944.
- tRNA(Val) + ATP + L-Valine <=> L-Valyl-tRNA(Val) + PPi + AMP + H+ in the cytosol. L-Valine:tRNAVal ligase (AMP-forming) (EC 6.1.1.9), encoded by gvh:HMPREF9231_0202.
- tRNA(Met) + ATP + L-Methionine <=> PPi + AMP + H+ + L-Methionyl-tRNA in the cytosol. L-Methionine:tRNAMet ligase (AMP-forming) (EC 6.1.1.10), encoded by gva:HMPREF0424_1256.
- tRNA(Lys) + ATP + L-Lysine <=> L-Lysyl-tRNA + PPi + AMP in the cytosol. L-Lysine:tRNALys ligase (AMP-forming) (EC 6.1.1.6), encoded by gvg:HMPREF0421_20537 or mkn:MKAN_28120.
- tRNA(Ala) + ATP + L-Alanine <=> L-Alanyl-tRNA + PPi + AMP + H+ in the cytosol. Alanine---Trna Ligase (EC 6.1.1.7), encoded by gva:HMPREF0424_0375.
- tRNA(Thr) + ATP + L-Threonine <=> L-Threonyl-tRNA(Thr) + PPi + AMP + 2 H+ in the cytosol. L-Threonine:tRNA(Thr) ligase (AMP-forming) (EC 6.1.1.3), encoded by gvg:HMPREF0421_20690.
- tRNA(Arg) + ATP + L-Arginine <=> L-Arginyl-tRNA + PPi + AMP + H+ in the cytosol. Arginyl-tRNA synthetase (EC 6.1.1.19), encoded by gvg:HMPREF0421_21318.
- L-Tryptophan + tRNA(Trp) + ATP <=> L-Tryptophanyl-tRNA(Trp) + PPi + AMP + H+ in the cytosol. L-Tryptophan -tRNA(Trp) ligase (AMP-forming) (EC 6.1.1.2), encoded by gva:HMPREF0424_0020.
- Glu-tRNA(Gln) + H2O + ATP + L-Glutamine <=> Gln-tRNA(Gln) + ADP + Phosphate + L-Glutamate + H+ in the cytosol. Glu-Trna(Gln):L-Glutamine Amido-Ligase(Adp-Forming) (EC 6.3.5.7), encoded by gvg:HMPREF0421_20064 or nac:AQV86_03005 or gvg:HMPREF0421_20063 or gvg:HMPREF0421_20065.
- Asn-tRNA(Asn) + ADP + Phosphate + L-Glutamate + 2 H+ <=> Asp-tRNA(Asn) + H2O + ATP + L-Glutamine in the cytosol. Asp-tRNA(Asn):L-glutamine amido-ligase (ADP-forming) (EC 6.3.5.6), encoded by gvg:HMPREF0421_20064 or nac:AQV86_03005 or gvg:HMPREF0421_20063 or gvg:HMPREF0421_20065.

Subsystem: Aminoacyl-tRNA biosynthesis